Phospholipid Biosynthesis CL(17:0cycw7/16:0/14:0/16:0) (SMP0121988, PW123296)

Organism: Pseudomonas aeruginosa
Category: Metabolic
Propagated by homology from PW001663

Description:
Phospholipids are membrane components in P. aeruginosa. All phospholipids contain sn-glycerol-3-phosphate esterified with fatty acids at the sn-1 and sn-2 positions. The reaction starts from a glycerone phosphate (dihydroxyacetone phosphate) produced in glycolysis. The glycerone phosphate is transformed into an sn-glycerol 3-phosphate (glycerol 3 phosphate) by NADPH-driven glycerol-3-phosphate dehydrogenase. sn-Glycerol 3-phosphate is transformed to a 1-acyl-sn-glycerol 3-phosphate (lysophosphatidic acid). This can be achieved by an sn-glycerol-3-phosphate acyltransferase that interacts either with a long-chain acyl-CoA or with an acyl-[acp]. The 1-acyl-sn-glycerol 3-phosphate is transformed into a 1,2-diacyl-sn-glycerol 3-phosphate (phosphatidic acid) through a 1-acylglycerol-3-phosphate O-acyltransferase. This compound is then converted into a CPD-diacylglycerol through a CTP phosphatidate cytididyltransferase. CPD-diacylglycerol can be transformed either into an L-1-phosphatidylserine or an L-1-phosphatidylglycerol-phosphate through a phosphatidylserine synthase or a phosphatidylglycerophosphate synthase, respectively. The L-1-phosphatidylserine transforms into L-1-phosphatidylethanolamine through a phosphatidylserine decarboxylase. On the other hand, L-1-phosphatidylglycerol-phosphate gets transformed into an L-1-phosphatidyl-glycerol through a phosphatidylglycerophosphatase. These 2 products combine to produce a cardiolipin and an ethanolamine. The L-1 phosphatidyl-glycerol can also interact with cardiolipin synthase resulting in a glycerol and a cardiolipin.

Steps:
1. Dihydroxyacetone phosphate + Hydrogen Ion + NADPH => NADP + Glycerol 3-phosphate; catalyst: glycerol-3-phosphate dehydrogenase (aerobic); EC 1.1.1.94
2. CDP-DG(14:0/16:0) + Glycerol 3-phosphate => Cytidine monophosphate + PGP(14:0/16:0) + Hydrogen Ion; EC 2.7.8.5
3. PGP(14:0/16:0) + Water => PG(14:0/16:0) + Phosphate; catalyst: phosphatidylglycerophosphatase
4. PG(17:0cycw7/16:0) + PG(14:0/16:0) => Glycerol + CL(17:0cycw7/16:0/14:0/16:0); catalyst: cardiolipin synthase (clsA); EC 2.7.8.-
5. 9,10-Methylenehexadecanoyl-CoA + Glycerol 3-phosphate => Coenzyme A + LPA(17:0cycw7/0:0); catalyst: Glycerol-3-phosphate acyltransferase (plsB)
6. LPA(17:0cycw7/0:0) + acyl-[acp] => a holo-[acyl-carrier protein] + PA(17:0cycw7/16:0); EC 2.3.1.51
7. Cytidine triphosphate + Hydrogen Ion + PA(17:0cycw7/16:0) => CDP-DG(17:0cycw7/16:0) + Pyrophosphate
8. CDP-DG(17:0cycw7/16:0) + L-Serine => Cytidine monophosphate + Hydrogen Ion + PS(17:0cycw7/16:0)
9. Hydrogen Ion + PS(17:0cycw7/16:0) => Carbon dioxide + PE(17:0cycw7/16:0); catalyst: Phosphatidylserine decarboxylase proenzyme (psd)
10. PE(17:0cycw7/16:0) + PG(14:0/16:0) => Ethanolamine + CL(17:0cycw7/16:0/14:0/16:0)
11. LPA(17:0cycw7/0:0) + Palmityl-CoA => Coenzyme A + PA(17:0cycw7/16:0)
12. acyl-[acp] + Glycerol 3-phosphate => LPA(17:0cycw7/0:0) + a holo-[acyl-carrier protein]; catalyst: Glycerol-3-phosphate acyltransferase (plsB); EC 2.3.1.15

Linked pathways:
Glycolysis and Pyruvate Dehydrogenase (SMP0000807) via Dihydroxyacetone phosphate

Proteins:
Cardiolipin synthase A (clsA, B7V5T6); acyl-[acp]; Phosphatidylserine decarboxylase proenzyme (psd, A6VD70); Glycerol-3-phosphate acyltransferase (plsB, B7V2U0)

Metabolites:
9,10-Methylenehexadecanoyl-CoA; CDP-DG(14:0/16:0); CDP-DG(17:0cycw7/16:0); CL(17:0cycw7/16:0/14:0/16:0); Carbon dioxide; Coenzyme A; Cytidine monophosphate; Cytidine triphosphate; Dihydroxyacetone phosphate; Ethanolamine; Glycerol; Glycerol 3-phosphate; Hydrogen Ion; L-Serine; LPA(17:0cycw7/0:0); NADP; NADPH; PA(17:0cycw7/16:0); PE(17:0cycw7/16:0); PG(14:0/16:0); PG(17:0cycw7/16:0); PGP(14:0/16:0); PS(17:0cycw7/16:0); Palmityl-CoA; Phosphate; Pyrophosphate; Water; a holo-[acyl-carrier protein]